Inositol phosphate metabolism in Nitratidesulfovibrio vulgaris DP4
Subsystem of Desulfovibrio_1 (cgj-tang/MAMBO_MCMC_run), a genome-scale metabolic model of Nitratidesulfovibrio vulgaris DP4. It holds 4 reactions and 3 genes.
The model file names no subsystems; reactions are grouped by the subsystem or pathway that their identifiers have in BiGG, VMH, KEGG or MetaCyc, so a group may be only a fragment of its pathway.

1. 1D myo Inositol 1 phosphate phosphohydrolase, EC 3.1.3.25
   H2O + Inositol 1-phosphate => Phosphate + L-Inositol  (cytosol_0)
   Genes: fig|391774.8.peg.1611

2. 1D myo Inositol 4 phosphate phosphohydrolase, EC 3.1.3.25
   H2O + Inositol 4-phosphate => Phosphate + L-Inositol  (cytosol_0)
   Genes: fig|391774.8.peg.1611

3. ATP:1D-myo-inositol-1,4,5-trisphosphate 3-phosphotransferase, EC 2.7.1.127
   ATP + Ins(1,4,5)P3 <=> ADP + Inositol 1,3,4,5-tetrakisphosphate  (cytosol_0)
   Genes: fig|391774.8.peg.962

4. 3D 3 54 Trihydroxycyclohexane 1 2 dione acylhydrolase decyclizing, EC 3.7.1.-, 3.7.1.22
   H2O + DKDI => H+ + 5-Deoxy glucuronic acid  (cytosol_0)
   Genes: fig|391774.8.peg.374

Genes: fig|391774.8.peg.1611, fig|391774.8.peg.962, fig|391774.8.peg.374